Butanoate metabolism in Paenibacillus sp HGH0039
Subsystem of AGORA2 Paenibacillus sp HGH0039, a genome-scale metabolic model of Paenibacillus sp HGH0039, version 2.01. It holds 3 reactions and 4 genes.
Reactions are grouped by the subsystem they have in other AGORA2 strains.

1. acyl-CoA dehydrogenase (butanoyl-CoA), EC 1.3.8.1
   crotonoyl-CoA(4-) + H+ + NADH ⇌ Butanoyl-CoA + NAD+  (cytoplasm)
   Genes: HMPREF1207_RS03060 or HMPREF1207_RS21420

2. (R)-3-Hydroxybutanoate:NAD+ oxidoreductase, EC 1.1.1.30
   (R)-3-hydroxybutyrate + NAD+ ⇌ Acetoacetate + H+ + NADH  (cytoplasm)
   Genes: HMPREF1207_RS08885

3. acetoacetyl-CoA reductase reversible
   Acetoacetyl-CoA + H+ + NADPH → (S)-3-hydroxybutanoyl-CoA(4-) + NADP+  (cytoplasm)
   Genes: HMPREF1207_RS22660